C4GEM_v3 (hageman/DigiGEM): Polyunsaturated fatty acid biosynthesis
Organism: an organism or community that the file does not name
28 reactions.

reaction | equation | compartment | EC | gene rule | PMID
3-oxoacyl-(acyl-carrier protein) reductase, chloroplast / 3-ketoacyl-acyl carrier protein reductase | 3-Oxostearoyl-CoA + H+ + NADPH => 3-Hydroxyoctadecanoyl-CoA + NADP+ | cytosol | 1.1.1.100 | - | -
PAS2 (PASTICCINO 2) | 3-Hydroxyoctadecanoyl-CoA => (2E)-Octadecenoyl-CoA + H2O | cytosol | 4.2.1.- | - | -
ATTSC13/CER10/ECR/TSC13 (ENOYL-COA REDUCTASE); 3-oxo-5-alpha-steroid 4-dehydrogenase/ fatty acid elongase/ trans-2-enoyl-CoA reductase (NADPH) | (2E)-Octadecenoyl-CoA + H+ + NADPH => NADP+ + Stearoyl-CoA | cytosol | 1.3.1.- | - | -
acyl-CoA thioesterase family protein | H2O + Stearoyl-CoA => CoA + Octadecanoic acid | cytosol | 3.1.2.2 | - | -
3-oxoacyl-(acyl-carrier protein) reductase, chloroplast / 3-ketoacyl-acyl carrier protein reductase | 3-Oxostearoyl-[acp] + H+ + NADPH => 3-Hydroxyoctadecanoyl-[acp] + NADP+ | cytosol | 1.1.1.100 | - | -
beta-hydroxyacyl-ACP dehydratase, putative | 3-Hydroxyoctadecanoyl-[acp] => (2E)-Octadecenoyl-[acp] + H2O | cytosol | 4.2.1.- | - | -
MOD1 (MOSAIC DEATH 1); enoyl-[acyl-carrier-protein] reductase (NADH)/ oxidoreductase | (2E)-Octadecenoyl-[acp] + H+ + NADH <=> NAD+ + Octadecanoyl-[acyl-carrier protein] | cytosol | 1.3.1.- | - | -
ACX3 (ACYL-COA OXIDASE 3); acyl-CoA oxidase | (6Z,9Z,12Z,15Z,18Z,21Z)-Tetracosahexaenoyl-CoA + FAD => (2E,6Z,9Z,12Z,15Z,18Z,21Z)-Tetracosahepta-2,6,9,12,15,18,21-enoyl-CoA + FADH2 | cytosol | 1.3.3.6 | - | -
ACX3 (ACYL-COA OXIDASE 3); acyl-CoA oxidase | (6Z,9Z,12Z,15Z,18Z)-Tetracosapentaenoyl-CoA + FAD => (2E,6Z,9Z,12Z,15Z,18Z)-Tetracosahexa-2,6,9,12,15,18-enoyl-CoA + FADH2 | cytosol | 1.3.3.6 | - | -
acyl-CoA thioesterase family protein | Eicosanoyl-CoA + H2O => CoA + Icosanoic acid | cytosol | 3.1.2.2 | - | -
acyl-CoA thioesterase family protein | H2O + Oleoyl-CoA => (9Z)-Octadecenoic acid + CoA | cytosol | 3.1.2.2 | - | -
acyl-CoA thioesterase family protein | H2O + Linoleoyl-CoA => CoA + Linoleate | cytosol | 3.1.2.2 | - | -
acyl-CoA thioesterase family protein | (9Z,12Z,15Z)-Octadecatrienoyl-CoA + H2O => (9Z,12Z,15Z)-Octadecatrienoic acid + CoA | cytosol | 3.1.2.2 | - | -
acyl-CoA thioesterase family protein | (5Z,8Z,11Z,14Z,17Z)-Icosapentaenoyl-CoA + H2O => (5Z,8Z,11Z,14Z,17Z)-Icosapentaenoic acid + CoA | cytosol | 3.1.2.2 | - | -
acyl-CoA thioesterase family protein | (4Z,7Z,10Z,13Z,16Z,19Z)-Docosahexaenoyl-CoA + H2O => (4Z,7Z,10Z,13Z,16Z,19Z)-Docosahexaenoic acid + CoA | cytosol | 3.1.2.2 | - | -
acyl-CoA thioesterase family protein | H2O + gamma-Linolenoyl-CoA => (6Z,9Z,12Z)-Octadecatrienoic acid + CoA | cytosol | 3.1.2.2 | - | -
acyl-CoA thioesterase family protein | 8,11,14-Eicosatrienoyl-CoA + H2O => (8Z,11Z,14Z)-Icosatrienoic acid + CoA | cytosol | 3.1.2.2 | - | -
acyl-CoA thioesterase family protein | Arachidonyl-CoA + H2O => (5Z,8Z,11Z,14Z)-Icosatetraenoic acid + CoA | cytosol | 3.1.2.2 | - | -
acyl-CoA thioesterase family protein | Docosanoyl-CoA + H2O => CoA + Docosanoic acid | cytosol | 3.1.2.- | - | -
acyl-CoA thioesterase family protein | H2O + Tetracosanoyl-CoA => CoA + Tetracosanoic acid | cytosol | 3.1.2.- | - | -
acyl-CoA thioesterase family protein | H2O + Icosenoyl-CoA => CoA + Icosenoic acid | cytosol | 3.1.2.- | - | -
acyl-CoA thioesterase family protein | Docosenoyl-CoA + H2O => (13Z)-Docosenoic acid + CoA | cytosol | 3.1.2.- | - | -
acyl-CoA thioesterase family protein | H2O + Tetracosenoyl-CoA => (15Z)-Tetracosenoic acid + CoA | cytosol | 3.1.2.- | - | -
acyl-CoA thioesterase family protein | (7Z,10Z,13Z,16Z,19Z)-Docosapentaenoyl-CoA + H2O => (7Z,10Z,13Z,16Z,19Z)-Docosa-7,10,13,16,19-pentaenoic acid + CoA | cytosol | 3.1.2.- | - | -
acyl-CoA thioesterase family protein | (11Z,14Z)-Icosadienoyl-CoA + H2O => CoA + Icosadienoic acid | cytosol | 3.1.2.- | - | -
acyl-CoA thioesterase family protein | (7Z,10Z,13Z,16Z)-Docosatetraenoyl-CoA + H2O => 7,10,13,16-Docosatetraenoic acid + CoA | cytosol | 3.1.2.- | - | -
acyl-CoA thioesterase family protein | (11Z,14Z,17Z)-Icosatrienoyl-CoA + H2O => CoA + Icosatrienoic acid | cytosol | 3.1.2.- | - | -
acyl-CoA thioesterase family protein | (13Z,16Z)-Docosadi-13,16-enoyl-CoA + H2O => 13,16-Docosadienoic acid + CoA | cytosol | 3.1.2.- | - | -